One subsystem of SRR9206339.asm1 (Gibbons-Lab/2021_microbiome_course_data), a genome-scale metabolic model of an organism or community that the file does not name: 3 reactions and 2 genes.
The model file names no subsystems; reactions are grouped by the subsystem or pathway that their identifiers have in BiGG, VMH, KEGG or MetaCyc, so a group may be only a fragment of its pathway.

1. Acetolactate synthase (step 2)
   2-(alpha-Hydroxyethyl)thiamine diphosphate + Pyruvate -> (S)-2-Acetolactate + Thiamine diphosphate  (cytosol)
   Genes: k141_27_32

2. Ketol-acid reductoisomerase
   (S)-2-Aceto-2-hydroxybutanoate -> (R)-3-Hydroxy-3-methyl-2-oxopentanoate  (cytosol)
   Genes: k141_27_34

3. Ketol-acid reductoisomerase, (R)-2,3-Dihydroxy-3-methylpentanoate forming
   (R)-3-Hydroxy-3-methyl-2-oxopentanoate + H+ + NADPH -> (R)-2,3-Dihydroxy-3-methylpentanoate + NADP+  (cytosol)
   Genes: k141_27_34

Subsystem: Amino acid metabolism: Valine, Leucine and Isoleucine biosynthesis